1101 (emmaatlls/git_repository_emma): Alternate Carbon and Nitrogen source, Hydroxy proline metabolism
Organism: an organism or community that the file does not name
3 reactions and 2 genes.
The model file names no subsystems; reactions are grouped by the subsystem or pathway that their identifiers have in BiGG, VMH, KEGG or MetaCyc, so a group may be only a fragment of its pathway.

- Trans 4 Hydroxy L proline <-> Cis 4 Hydroxy D proline in the cytosol. 4 hydroxyproline epimerase, no gene assigned.
- Cis 4 Hydroxy D proline + 2 Ferricytochrome c C42H52FeN8O6S2 -> 1 pyrroline 4 hydroxy 2 carboxylate + 2 Ferrocytochrome c C42H53FeN8O6S2 + H+ in the cytosol. Cis 4 hydroxy D proline oxidase, encoded by HAOEBK_00186.
- 1 pyrroline 4 hydroxy 2 carboxylate + H2O + H+ -> 2 5 Dioxopentanoate + Ammonium in the cytosol. 1 Pyrroline 4 hydroxy 2 carboxylate aminohydrolase  decyclizing, encoded by HAOEBK_02065.